One subsystem of Path2Models BMID000000140730, a genome-scale metabolic model of Staphylococcus aureus (strain ED98): 11 reactions and 6 genes.
The model assigns no subsystems; reactions are grouped by the KEGG pathway of their KEGG reaction, so a group may be only a fragment of its pathway. Arrows are two-way because the pipeline did not curate directions.

- H(+) + ATP + flavin mononucleotide ⇌ diphosphate(3-) + FAD in the intracellular. ATP:FMN adenylyltransferase (EC 2.7.7.2), encoded by SAAV_1247.
- 3 H2O + GTP ⇌ 2 H(+) + diphosphate(3-) + formate + 2,5-diamino-4-hydroxy-6-(5-phosphonatoribosylamino)pyrimidine(3-) in the intracellular. GTP 7,8-8,9-dihydrolase (diphosphate-forming) (EC 3.5.4.25), encoded by SAAV_1778.
- H(+) + H2O + 2,5-diamino-4-hydroxy-6-(5-phosphonatoribosylamino)pyrimidine(3-) ⇌ NH4(+) + 5-amino-6-(5-phospho-D-ribosylamino)uracil in the intracellular. 2,5-Diamino-6-hydroxy-4-(5-phosphoribosylamino)-pyrimidine 2-aminohydrolase (EC 3.5.4.26), encoded by SAAV_1780.
- H(+) + 5-amino-6-(5-phospho-D-ribosylamino)uracil + NADPH ⇌ 5-amino-6-(5-phospho-D-ribitylamino)uracil + NADP(+) in the intracellular. 5-amino-6-(5-phosphoribitylamino)uracil:NADP+ 1'-oxidoreductase (EC 1.1.1.193), encoded by SAAV_1780.
- 2 H(+) + flavin mononucleotide + NADPH ⇌ FMNH2 + NADP(+) in the intracellular. FMNH2:NADP+ oxidoreductase (EC 1.5.1.-, 1.5.1.29, 1.5.1.38, 1.5.1.39), encoded by SAAV_0307.
- 2 H(+) + NADH(2-) + flavin mononucleotide ⇌ FMNH2 + NAD(+) in the intracellular. FMNH2:NAD+ oxidoreductase (EC 1.5.1.-, 1.5.1.29, 1.5.1.39, 1.5.1.41, 1.5.1.42), encoded by SAAV_0307.
- H(+) + 1-deoxy-L-glycero-tetrulose 4-phosphate + formate ⇌ D-ribulose 5-phosphate(2-) in the intracellular. D-ribulose 5-phosphate formate-lyase (L-3,4-dihydroxybutan-2-one 4-phosphate-forming) (EC 4.1.99.12), encoded by SAAV_1778.
- H(+) + flavin mononucleotide + ADP ⇌ riboflavin + ATP in the intracellular. ATP:riboflavin 5'-phosphotransferase (EC 2.7.1.26), encoded by SAAV_1247.
- H(+) + riboflavin + 5-amino-6-(D-ribitylamino)uracil ⇌ H(+) + 2 6,7-dimethyl-8-(1-D-ribityl)lumazine in the intracellular. 6,7-Dimethyl-8-(1-D-ribityl)lumazine:6,7-dimethyl-8-(1-D-ribityl)lumazine 2,3-butanediyltransferase (EC 2.5.1.9), encoded by SAAV_1779.
- H(+) + 6,7-dimethyl-8-(1-D-ribityl)lumazine + 2 H2O + phosphate ⇌ H(+) + 1-deoxy-L-glycero-tetrulose 4-phosphate + 5-amino-6-(D-ribitylamino)uracil in the intracellular. 5-amino-6-(D-ribitylamino)uracil butanedionetransferase (EC 2.5.1.78, 2.5.1.9), encoded by SAAV_1777.
- H(+) + CDP + flavin mononucleotide ⇌ riboflavin + CTP(3-) in the intracellular. CTP:riboflavin 5'-phosphotransferase (EC 2.7.1.161), encoded by SAAV_1247.

Subsystem: Riboflavin metabolism